A KEGG organism pathway
Organism: Escherichia coli O55:H7 RM12579 (EPEC) (Prokaryotes > Bacteria > Enterobacteria > Escherichia)
Derived from the reference map by orthology, which does not show that the pathway is active here.
Only part of this genome's gene assignments is listed here.

Reactions
2-Hydroxy-2,4-pentadienoate => 4-Hydroxy-2-oxopentanoate. 2-Hydroxy-2,4-pentadienoate + H2O <=> 4-Hydroxy-2-oxopentanoate (R02601, EC 4.2.1.80). Catalysed by 2-keto-4-pentenoate hydratase: mhpD (ECO55CA74_02225).
4-Hydroxy-2-oxopentanoate => Pyruvate + Acetaldehyde. Acetaldehyde + Pyruvate <=> 4-Hydroxy-2-oxopentanoate (R00750, EC 4.1.3.39). Catalysed by 4-hydroxy 2-oxovalerate aldolase: ECO55CA74_02235.
Acetaldehyde <=> Acetyl-CoA. Acetaldehyde + CoA + NAD+ <=> Acetyl-CoA + NADH + H+ (R00228, EC 1.2.1.10). Catalysed by acetaldehyde dehydrogenase: ECO55CA74_02230.
2-Hydroxy-5-methyl-cis,cis-muconate <=> 2-Oxo-5-methyl-cis-muconate (R05389, EC 5.3.2.6). Catalysed by 4-oxalocrotonate tautomerase: ECO55CA74_08920.

This pathway is Xylene degradation - Escherichia coli O55:H7 RM12579 (EPEC).
KEGG pathway elr00622
Class: Metabolism > Xenobiotics biodegradation and metabolism
